pyruvate fermentation to butanol I in Lactiplantibacillus plantarum WCFS1
Subsystem of LPL_RA7 (Devlin-Moyer/macaw), a genome-scale metabolic model of Lactiplantibacillus plantarum WCFS1. It holds 4 reactions and 3 genes.

- 2 acetyl-CoA <=> acetoacetyl-CoA + CoA in the system. acetyl-CoA acetyltransferase;acetyl-CoA C-acetyltransferase;acetoacetyl-CoA beta-ketothiolase;acetoacetyl-CoA thiolase (EC 2.3.1.9), encoded by lp_0447.
- butan-1-ol + NAD+ <=> butan-1-al + NADH + H+ in the system. butanol dehydrogenase, encoded by lp_0329.
- butan-1-ol + NADP+ <=> butan-1-al + NADPH + H+ in the system. butanol dehydrogenas;butanal reductase;butanal reducatase, encoded by lp_0136.
- butan-1-al + CoA + NAD(P)+ <=> butanoyl-CoA + NADH-P-OR-NOP + H+ in the system. butanal dehydrogenase (EC 1.2.1.57), encoded by lp_0329.

Genes: lp_0447, lp_0329, lp_0136